Saccharomyces_cerevisiae_(baker's_yeast)_SEED_model (yw595/SEED): Glycerophospholipid metabolism
Organism: Saccharomyces cerevisiae
19 reactions and 18 genes.
The model file names no subsystems; reactions are grouped by the subsystem or pathway that their identifiers have in BiGG, VMH, KEGG or MetaCyc, so a group may be only a fragment of its pathway.

1. ATP:ethanolamine O-phosphotransferase, EC 2.7.1.82
   ATP + Aminoethanol ⇌ ADP + Phosphoethanolamine  (cytosol)
   Genes: EKI1 [YDR147W]

2. CTP:ethanolamine-phosphate cytidylyltransferase, EC 2.7.7.14
   CTP + Phosphoethanolamine ⇌ PPi + CDPethanolamine  (cytosol)
   Genes: ECT1 [YGR007W]

3. CDPethanolamine:1,2-diacylglycerol ethanolaminephosphotransferase, EC 2.7.8.1
   CDPethanolamine + 1,2-Diacyl-sn-glycerol ⇌ CMP + H+ + Phosphatidylethanolamine  (cytosol)
   Genes: EPT1 [YHR123W]

4. S-Adenosyl-L-methionine:phosphatidylethanolamine N-methyltransferase, EC 2.1.1.17
   S-Adenosyl-L-methionine + Phosphatidylethanolamine → S-Adenosyl-homocysteine + H+ + Phosphatidyl-N-methylethanolamine  (cytosol)
   Genes: CHO2 [YGR157W]

5. S-Adenosyl-L-methionine:phosphatidyl-N-methylethanolamine, EC 2.1.1.71
   S-Adenosyl-L-methionine + Phosphatidyl-N-methylethanolamine ⇌ S-Adenosyl-homocysteine + Phosphatidyl-N-dimethylethanolamine  (cytosol)
   Genes: OPI3 [YJR073C]

6. S-Adenosyl-L-methionine:phosphatidyl-N-methylethanolamine, EC 2.1.1.71
   S-Adenosyl-homocysteine + H+ + Lecithin → S-Adenosyl-L-methionine + Phosphatidyl-N-dimethylethanolamine  (cytosol)
   Genes: OPI3 [YJR073C]

7. sn-Glycerol-3-phosphate:NAD+ 2-oxidoreductase, EC 1.1.1.8
   NAD + Glycerol-3-phosphate ⇌ NADH + H+ + Glycerone-phosphate  (cytosol)
   Genes: (GPD1 [YDL022W]) or (GPD2 [YOL059W])

8. Acyl-CoA:glycerone-phosphate O-acyltransferase, EC 2.3.1.42
   Glycerone-phosphate + Acyl-CoA → CoA + Acylglycerone phosphate  (cytosol)
   Genes: (GPT2 [YKR067W]) or (SCT1 [YBL011W])

9. Phsophatidyl-L-serine carboxy-lyase, EC 4.1.1.65
   H+ + ps_BS → CO2 + Phosphatidylethanolamine  (cytosol)
   Genes: PSD2 [YGR170W]

10. CTP:phosphatidate cytidyltransferase, EC 2.7.7.41
   CTP + 1,2-diacyl-sn-glycerol 3-phosphate ⇌ PPi + CDP-diacylglycerol  (cytosol)
   Genes: CDS1 [YBR029C]

11. CTP:phosphatidate cytidyltransferase, EC 2.7.7.41
   CTP + 1,2-diacyl-sn-glycerol 3-phosphate ⇌ PPi + CDP-diacylglycerol  (cytosol)
   Genes: CDS1 [YBR029C]

12. rxn06081, EC 2.7.8.-
   CDP-diacylglycerol + Phosphatidylglycerol ⇌ CMP + Cardiolipin  (cytosol)
   Genes: CRD1 [YDL142C]

13. CDPdiacylglycerol:sn-glycerol-3-phosphate 3-phosphatidyltransferase, EC 2.7.8.5
   Glycerol-3-phosphate + CDP-diacylglycerol ⇌ CMP + Phosphatidylglycerophosphate  (cytosol)
   Genes: PGS1 [YCL004W]

14. Phosphatidylglycerophosphate phosphohydrolase, EC 3.1.3.27
   H2O + Phosphatidylglycerophosphate → Phosphate + H+ + Phosphatidylglycerol  (cytosol)
   Genes: unknown gene

15. ATP:choline phosphotransferase, EC 2.7.1.32
   ATP + Choline ⇌ ADP + Phosphocholine  (cytosol)
   Genes: CKI1 [YLR133W]

16. Phosphatidylcholine cholinephosphohydrolase, EC 3.1.4.3
   H2O + Lecithin ⇌ Phosphocholine + 1,2-Diacyl-sn-glycerol  (cytosol)
   Genes: ISC1 [YER019W]

17. CTP:choline-phosphate cytidylyltransferase, EC 2.7.7.15
   CTP + Phosphocholine ⇌ PPi + CDPcholine  (cytosol)
   Genes: PCT1 [YGR202C]

18. CDPcholine:1,2-diacylglycerol cholinephosphotransferase, EC 2.7.8.2
   CDPcholine + 1,2-Diacyl-sn-glycerol ⇌ CMP + Lecithin  (cytosol)
   Genes: CPT1 [YNL130C]

19. Phosphatidylcholine phosphatidohydrolase, EC 3.1.4.4
   H2O + Lecithin ⇌ Choline + 1,2-diacyl-sn-glycerol 3-phosphate  (cytosol)
   Genes: SPO14 [YKR031C]